One subsystem of metaCycRxns (SysBioChalmers/RAVEN), a genome-scale metabolic model of an organism or community that the file does not name: 7 reactions.

1. D-fructose 1,6-diphosphatase, EC 3.1.3.11
   1,6-di-O-phosphonato-beta-D-fructofuranose + H2O -> 6-O-phosphonato-beta-D-fructofuranose + Phosphate

2. beta-D-Glucose 6-phosphate ketol-isomerase, EC 5.3.1.9
   D-glucose-6-phosphate <-> 6-O-phosphonato-beta-D-fructofuranose

3. SPS, EC 2.4.1.14
   UDP-glucose + 6-O-phosphonato-beta-D-fructofuranose -> H+ + 6-Phosphosucrose + UDP

4. Sucrose-6-phosphate phosphohydrolase, EC 3.1.3.24
   6-Phosphosucrose + H2O -> Phosphate + Sucrose

5. 1,6-Diphosphofructose aldolase, EC 4.1.2.13
   1,6-di-O-phosphonato-beta-D-fructofuranose <-> Glycerone-phosphate + Glyceraldehyde3-phosphate

6. D-Glyceraldehyde-3-phosphate:NAD+ oxidoreductase(phosphorylating), EC 1.2.1.12
   Glyceraldehyde3-phosphate + NAD + Phosphate <-> 1,3-Bisphospho-D-glycerate + NADH + H+

7. ATP:3-phospho-D-glycerate 1-phosphotransferase, EC 2.7.2.3
   ATP + 3-Phosphoglycerate <-> ADP + 1,3-Bisphospho-D-glycerate

Subsystem: sucrose biosynthesis I (from photosynthesis)